One subsystem of Path2Models BMID000000142626, a genome-scale metabolic model of Yersinia enterocolitica subsp. palearctica serotype O:3 (strain DSM 13030 / CIP 106945 / Y11): 4 reactions and 1 gene.
The model assigns no subsystems; reactions are grouped by the KEGG pathway of their KEGG reaction, so a group may be only a fragment of its pathway. Arrows are two-way because the pipeline did not curate directions.

1. Plasmanylcholine 2-acylhydrolase, EC 3.1.1.4
   1-alkyl-sn-glycero-3-phosphocholine + fatty acid anion <-> 2-acyl-1-alkyl-sn-glycero-3-phosphocholine + H2O  (intracellular)
   Genes: pldA [Y11_34021]

2. Acyl-CoA:1-alkyl-sn-glycero-3-phosphocholine O-acyltransferase, EC 2.3.1.23, 2.3.1.63
   1-alkyl-sn-glycero-3-phosphocholine + acyl-CoA <-> CoA + 2-acyl-1-alkyl-sn-glycero-3-phosphocholine  (intracellular)
   Genes: pldA [Y11_34021]

3. Plasmenylethanolamine 2-acylhydrolase, EC 3.1.1.4
   1-(alk-1-enyl)-sn-glycero-3-phosphoethanolamine + fatty acid anion <-> 1-(alk-1-enyl)-2-acyl-sn-glycero-3-phosphoethanolamine + H2O  (intracellular)
   Genes: pldA [Y11_34021]

4. Acyl-CoA:1-alkenylglycerophosphoethanolamine O-acyltransferase, EC 2.3.1.121
   CoA + 1-(alk-1-enyl)-2-acyl-sn-glycero-3-phosphoethanolamine <-> acyl-CoA + 1-(alk-1-enyl)-sn-glycero-3-phosphoethanolamine  (intracellular)
   Genes: pldA [Y11_34021]

Subsystem: Ether lipid metabolism